Biosynthesis of secondary metabolites - Anabaenopsis elenkinii (part 2 of 3)
KEGG pathway aee01110
Organism: Anabaenopsis elenkinii (Prokaryotes > Bacteria > Cyanobacteriota > Anabaenopsis)
The steps and any description are KEGG's general ones. This genome's genes are matched to them by orthology.

[Valine/isoleucine biosynthesis, pyruvate => valine / 2-oxobutanoate => isoleucine (module M00019, partly present)]
(8) (R)-3-Hydroxy-3-methyl-2-oxopentanoate <=> (R)-2,3-Dihydroxy-3-methylpentanoate. (R)-2,3-Dihydroxy-3-methylpentanoate + NADP+ <=> (R)-3-Hydroxy-3-methyl-2-oxopentanoate + NADPH + H+ (R05068, EC 1.1.1.86). Catalysed by ketol-acid reductoisomerase: ilvC.
(9) (R)-2,3-Dihydroxy-3-methylpentanoate <=> (S)-3-Methyl-2-oxopentanoic acid. (R)-2,3-Dihydroxy-3-methylpentanoate <=> (S)-3-Methyl-2-oxopentanoic acid + H2O (R05070, EC 4.2.1.9). Catalysed by dihydroxy-acid dehydratase: ilvD.
(10) (S)-3-Methyl-2-oxopentanoic acid <=> L-Isoleucine. Reaction R02199. No gene is listed for this step.

[Riboflavin biosynthesis, plants and bacteria, GTP => riboflavin/FMN/FAD (module M00125, partly present)]
(1) GTP <=> 2,5-Diamino-6-(5-phospho-D-ribosylamino)pyrimidin-4(3H)-one. GTP + 4 H2O <=> Formate + 2,5-Diamino-6-(5-phospho-D-ribosylamino)pyrimidin-4(3H)-one + 2 Orthophosphate (R00425, EC 3.5.4.25). Catalysed by 3,4-dihydroxy 2-butanone 4-phosphate synthase / GTP cyclohydrolase II: ribA (IM676_04890).
(2) 2,5-Diamino-6-(5-phospho-D-ribosylamino)pyrimidin-4(3H)-one <=> 5-Amino-6-(5'-phosphoribosylamino)uracil. 2,5-Diamino-6-(5-phospho-D-ribosylamino)pyrimidin-4(3H)-one + H2O <=> 5-Amino-6-(5'-phosphoribosylamino)uracil + Ammonia (R03459, EC 3.5.4.26). Catalysed by diaminohydroxyphosphoribosylaminopyrimidine deaminase / 5-amino-6-(5-phosphoribosylamino)uracil reductase: ribD (IM676_16180).
(3) 5-Amino-6-(5'-phosphoribosylamino)uracil <=> 5-Amino-6-(5'-phospho-D-ribitylamino)uracil. 5-Amino-6-(5'-phospho-D-ribitylamino)uracil + NADP+ <=> 5-Amino-6-(5'-phosphoribosylamino)uracil + NADPH + H+ (R03458, EC 1.1.1.193). Catalysed by diaminohydroxyphosphoribosylaminopyrimidine deaminase / 5-amino-6-(5-phosphoribosylamino)uracil reductase: ribD.
(4) 5-Amino-6-(5'-phospho-D-ribitylamino)uracil <=> 5-Amino-6-(1-D-ribitylamino)uracil. Reaction R07280. No gene is listed for this step.
(5) New starting compound: D-Ribulose 5-phosphate <=> L-3,4-Dihydroxybutan-2-one 4-phosphate. D-Ribulose 5-phosphate <=> L-3,4-Dihydroxybutan-2-one 4-phosphate + Formate (R07281, EC 4.1.99.12). Catalysed by 3,4-dihydroxy 2-butanone 4-phosphate synthase / GTP cyclohydrolase II: ribA.
(6) 5-Amino-6-(1-D-ribitylamino)uracil + L-3,4-Dihydroxybutan-2-one 4-phosphate <=> 6,7-Dimethyl-8-(D-ribityl)lumazine. 5-Amino-6-(1-D-ribitylamino)uracil + L-3,4-Dihydroxybutan-2-one 4-phosphate <=> 6,7-Dimethyl-8-(D-ribityl)lumazine + 2 H2O + Orthophosphate (R04457, EC 2.5.1.78). Catalysed by 6,7-dimethyl-8-ribityllumazine synthase: IM676_07045.
(7) 6,7-Dimethyl-8-(D-ribityl)lumazine <=> Riboflavin. 2 6,7-Dimethyl-8-(D-ribityl)lumazine <=> Riboflavin + 5-Amino-6-(1-D-ribitylamino)uracil (R00066, EC 2.5.1.9). Catalysed by riboflavin synthase: IM676_11665.
(8) Riboflavin <=> FMN. ATP + Riboflavin <=> ADP + FMN (R00549, EC 2.7.1.26). Catalysed by riboflavin kinase / FMN adenylyltransferase: IM676_09740.
(9) FMN <=> FAD. ATP + FMN <=> Diphosphate + FAD (R00161, EC 2.7.7.2). Catalysed by riboflavin kinase / FMN adenylyltransferase: IM676_09740.

[Photorespiration (module M00532, partly present)]
(1) D-Ribulose 1,5-bisphosphate <=> 2-Phosphoglycolate + 3-Phospho-D-glycerate. D-Ribulose 1,5-bisphosphate + Oxygen <=> 3-Phospho-D-glycerate + 2-Phosphoglycolate (R03140, EC 4.1.1.39). Catalysed by ribulose-bisphosphate carboxylase large chain: IM676_13760; ribulose-bisphosphate carboxylase small chain: IM676_13770.
(2) 2-Phosphoglycolate <=> Glycolate. 2-Phosphoglycolate + H2O <=> Glycolate + Orthophosphate (R01334, EC 3.1.3.18). Catalysed by phosphoglycolate phosphatase: IM676_14435, IM676_16765.
(3) Glycolate + Oxygen <=> Glyoxylate + Hydrogen peroxide (R00475, EC 1.1.3.15). Catalysed by glycolate dehydrogenase FAD-linked subunit: glcD (IM676_14545); glycolate dehydrogenase FAD-binding subunit: IM676_06020; glycolate dehydrogenase iron-sulfur subunit: IM676_06015.
(4) Hydrogen peroxide <=> Oxygen. Reaction R00009. No gene is listed for this step.
(5) From the product of step 3: Glyoxylate + L-Glutamate <=> 2-Oxoglutarate + Glycine. Glycine + 2-Oxoglutarate <=> Glyoxylate + L-Glutamate (R00372, EC 2.6.1.44). Catalysed by alanine-glyoxylate transaminase / serine-glyoxylate transaminase / serine-pyruvate transaminase: IM676_15495.
Alternative to step 5: Glyoxylate => Glycine. L-Alanine + Glyoxylate <=> Pyruvate + Glycine (R00369, EC 2.6.1.44). Catalysed by alanine-glyoxylate transaminase / serine-glyoxylate transaminase / serine-pyruvate transaminase: IM676_15495.
(6) Glycine <=> L-Serine. 5,10-Methylenetetrahydrofolate + Glycine + H2O <=> Tetrahydrofolate + L-Serine (R00945, EC 2.1.2.1). Catalysed by glycine hydroxymethyltransferase: IM676_04235.
(7) L-Serine + Glyoxylate <=> Hydroxypyruvate + Glycine (R00588, EC 2.6.1.45). Catalysed by alanine-glyoxylate transaminase / serine-glyoxylate transaminase / serine-pyruvate transaminase: IM676_15495.
(8) Hydroxypyruvate <=> D-Glycerate. Reaction R01388 or R01392. No gene is listed for this step.
(9) D-Glycerate <=> 3-Phospho-D-glycerate. Reaction R01514. No gene is listed for this step.
(10) From the product of step 7: Glycine <=> Ammonia. Glycine + Tetrahydrofolate + NAD+ <=> 5,10-Methylenetetrahydrofolate + Ammonia + CO2 + NADH + H+ (R01221, EC 1.4.1.27). Catalysed by glycine cleavage system P protein (glycine dehydrogenase): gcvP (IM676_02225); dihydrolipoyl dehydrogenase: lpdA (IM676_16375); glycine cleavage system T protein (aminomethyltransferase): gcvT (IM676_02215); glycine cleavage system H protein: gcvH (IM676_02220).

[Shikimate pathway, phosphoenolpyruvate + erythrose-4P => chorismate (module M00022, partly present)]
(1) Phosphoenolpyruvate + D-Erythrose 4-phosphate <=> 2-Dehydro-3-deoxy-D-arabino-heptonate 7-phosphate. Phosphoenolpyruvate + D-Erythrose 4-phosphate + H2O <=> 2-Dehydro-3-deoxy-D-arabino-heptonate 7-phosphate + Orthophosphate (R01826, EC 2.5.1.54). Catalysed by 3-deoxy-7-phosphoheptulonate synthase: IM676_01740; 3-deoxy-7-phosphoheptulonate synthase: aroF (IM676_01725).
(2) 2-Dehydro-3-deoxy-D-arabino-heptonate 7-phosphate <=> 3-Dehydroquinate. 2-Dehydro-3-deoxy-D-arabino-heptonate 7-phosphate <=> 3-Dehydroquinate + Orthophosphate (R03083, EC 4.2.3.4). Catalysed by 3-dehydroquinate synthase: IM676_07680.
(3) 3-Dehydroquinate <=> 3-Dehydroshikimate. 3-Dehydroquinate <=> 3-Dehydroshikimate + H2O (R03084, EC 4.2.1.10). Catalysed by 3-dehydroquinate dehydratase II: aroQ (IM676_07390).
(4) 3-Dehydroshikimate <=> Shikimate. Reaction R02413. No gene is listed for this step.
(5) Shikimate <=> Shikimate 3-phosphate. ATP + Shikimate <=> ADP + Shikimate 3-phosphate (R02412, EC 2.7.1.71). Catalysed by shikimate kinase: IM676_01035.
(6) Shikimate 3-phosphate <=> 5-O-(1-Carboxyvinyl)-3-phosphoshikimate. Phosphoenolpyruvate + Shikimate 3-phosphate <=> Orthophosphate + 5-O-(1-Carboxyvinyl)-3-phosphoshikimate (R03460, EC 2.5.1.19). Catalysed by 3-phosphoshikimate 1-carboxyvinyltransferase: aroA (IM676_16805).
(7) 5-O-(1-Carboxyvinyl)-3-phosphoshikimate <=> Chorismate. 5-O-(1-Carboxyvinyl)-3-phosphoshikimate <=> Chorismate + Orthophosphate (R01714, EC 4.2.3.5). Catalysed by chorismate synthase: aroC (IM676_10130).

[Ubiquinone biosynthesis, prokaryotes, chorismate (+ polyprenyl-PP) => ubiquinol (module M00117, partly present)]
(1) Chorismate <=> 4-Hydroxybenzoate. 4-Hydroxybenzoate + Pyruvate <=> Chorismate (R01302, EC 4.1.3.40). Catalysed by chorismate lyase: IM676_13085.
(2) 4-Hydroxybenzoate + all-trans-Polyprenyl diphosphate <=> 4-Hydroxy-3-polyprenylbenzoate. all-trans-Polyprenyl diphosphate + 4-Hydroxybenzoate <=> 4-Hydroxy-3-polyprenylbenzoate + Diphosphate (R05000, EC 2.5.1.39). Catalysed by 4-hydroxybenzoate polyprenyltransferase: IM676_09830.
(3) 4-Hydroxy-3-polyprenylbenzoate <=> 2-Polyprenylphenol. 2-Polyprenylphenol + CO2 <=> 4-Hydroxy-3-polyprenylbenzoate (R04985, EC 4.1.1.98). Catalysed by 4-hydroxy-3-polyprenylbenzoate decarboxylase: IM676_17495; flavin prenyltransferase: IM676_01025.
(4) 2-Polyprenylphenol <=> 2-Polyprenyl-6-hydroxyphenol. Reaction R08768. No gene is listed for this step.
(5) 2-Polyprenyl-6-hydroxyphenol <=> 2-Polyprenyl-6-methoxyphenol. 2-Polyprenyl-6-hydroxyphenol + S-Adenosyl-L-methionine <=> 2-Polyprenyl-6-methoxyphenol + S-Adenosyl-L-homocysteine (R08769, EC 2.1.1.222). Catalysed by 2-polyprenyl-6-hydroxyphenyl methylase / 3-demethylubiquinone-9 3-methyltransferase: ubiG (IM676_14290).
(6) 2-Polyprenyl-6-methoxyphenol <=> 2-Methoxy-6-all-trans-polyprenyl-1,4-benzoquinol. 2-Polyprenyl-6-methoxyphenol + Oxygen <=> 2-Methoxy-6-all-trans-polyprenyl-1,4-benzoquinol + H2O (R12658, EC 1.14.13.-). Catalysed by 2-octaprenyl-6-methoxyphenol hydroxylase: IM676_01240.
(7) 2-Methoxy-6-all-trans-polyprenyl-1,4-benzoquinol <=> 5-Methoxy-2-methyl-3-(all-trans-polyprenyl)benzene-1,4-diol. Reaction R09737. No gene is listed for this step.
(8) 5-Methoxy-2-methyl-3-(all-trans-polyprenyl)benzene-1,4-diol <=> 3-Demethylubiquinol. Reaction R12067. No gene is listed for this step.
(9) 3-Demethylubiquinol <=> Ubiquinol. S-Adenosyl-L-methionine + 3-Demethylubiquinol <=> S-Adenosyl-L-homocysteine + Ubiquinol (R12657, EC 2.1.1.64). Catalysed by 2-polyprenyl-6-hydroxyphenyl methylase / 3-demethylubiquinone-9 3-methyltransferase: ubiG.

[Trehalose biosynthesis, D-glucose-1P => trehalose (module M00565, partly present)]
(1) D-Glucose 1-phosphate <=> ADP-glucose. ATP + D-Glucose 1-phosphate <=> Diphosphate + ADP-glucose (R00948, EC 2.7.7.27). Catalysed by glucose-1-phosphate adenylyltransferase: IM676_00710.
(2) ADP-glucose <=> Amylose. ADP-glucose + Amylose <=> ADP + Amylose (R02421, EC 2.4.1.21). Catalysed by starch synthase: glgA (IM676_13140).
(3) Amylose <=> Starch (R02110, EC 2.4.1.18). Catalysed by 1,4-alpha-glucan branching enzyme: glgB (IM676_19135); 1,4-alpha-glucan branching enzyme: IM676_19280.
(4) Starch <=> Maltodextrin. Reaction R11261. No gene is listed for this step.
(5) Maltodextrin <=> 1-alpha-D-[(1->4)-alpha-D-Glucosyl](n-1)-alpha-D-glucopyranoside (R01824, EC 5.4.99.15). Catalysed by (1->4)-alpha-D-glucan 1-alpha-D-glucosylmutase: treY (IM676_15870).
(6) 1-alpha-D-[(1->4)-alpha-D-Glucosyl](n-1)-alpha-D-glucopyranoside <=> alpha,alpha-Trehalose. 1-alpha-D-[(1->4)-alpha-D-Glucosyl](n-1)-alpha-D-glucopyranoside + H2O <=> alpha,alpha-Trehalose + Maltodextrin (R11256, EC 3.2.1.141). Catalysed by maltooligosyltrehalose trehalohydrolase: treZ (IM676_15865).

[Pantothenate biosynthesis, valine/L-aspartate => pantothenate (module M00119, partly present)]
(1) L-Valine <=> 3-Methyl-2-oxobutanoic acid. Reaction R01214. No gene is listed for this step.
(2) 3-Methyl-2-oxobutanoic acid <=> 2-Dehydropantoate. 5,10-Methylenetetrahydrofolate + 3-Methyl-2-oxobutanoic acid + H2O <=> Tetrahydrofolate + 2-Dehydropantoate (R01226, EC 2.1.2.11). Catalysed by 3-methyl-2-oxobutanoate hydroxymethyltransferase: panB (IM676_13755).
(3) 2-Dehydropantoate <=> (R)-Pantoate. (R)-Pantoate + NADP+ <=> 2-Dehydropantoate + NADPH + H+ (R02472, EC 1.1.1.169). Catalysed by 2-dehydropantoate 2-reductase: IM676_13385, IM676_13740.
(4) New starting compound: L-Aspartate <=> beta-Alanine. L-Aspartate <=> beta-Alanine + CO2 (R00489, EC 4.1.1.11). Catalysed by aspartate 1-decarboxylase: IM676_11530.
(5) (R)-Pantoate + beta-Alanine <=> Pantothenate. ATP + (R)-Pantoate + beta-Alanine <=> AMP + Diphosphate + Pantothenate (R02473, EC 6.3.2.1). Catalysed by pantoate ligase / CMP/dCMP kinase: IM676_14000.

[Phenylalanine biosynthesis, chorismate => phenylpyruvate => phenylalanine (module M00024, partly present)]
(1) Chorismate <=> Prephenate (R01715, EC 5.4.99.5). Catalysed by chorismate mutase: aroH (IM676_01285).
(2) Prephenate <=> Phenylpyruvate. Prephenate <=> Phenylpyruvate + H2O + CO2 (R01373, EC 4.2.1.51). Catalysed by prephenate dehydratase: pheA (IM676_08495).
(3) Phenylpyruvate <=> L-Phenylalanine. L-Phenylalanine + 2-Oxoglutarate <=> Phenylpyruvate + L-Glutamate (R00694, EC 2.6.1.1, 2.6.1.9). Catalysed by aspartate aminotransferase: IM676_15745; histidinol-phosphate aminotransferase: IM676_02830, IM676_02880, IM676_15095, hisC.

[dTDP-L-Rha biosynthesis, Glc-1P => dTDP-L-Rha (module M00793, partly present)]
(1) D-Glucose 1-phosphate <=> dTDP-glucose. dTTP + D-Glucose 1-phosphate <=> Diphosphate + dTDP-glucose (R02328, EC 2.7.7.24). Catalysed by glucose-1-phosphate thymidylyltransferase: rfbA (IM676_10735).
(2) dTDP-glucose <=> dTDP-4-oxo-6-deoxy-D-glucose. dTDP-glucose <=> dTDP-4-oxo-6-deoxy-D-glucose + H2O (R06513, EC 4.2.1.46). Catalysed by dTDP-glucose 4,6-dehydratase: rfbB (IM676_11575).
(3) dTDP-4-oxo-6-deoxy-D-glucose <=> dTDP-4-dehydro-beta-L-rhamnose (R06514, EC 5.1.3.13). Catalysed by dTDP-4-dehydrorhamnose 3,5-epimerase: rfbC (IM676_18970).
(4) dTDP-4-dehydro-beta-L-rhamnose <=> dTDP-L-rhamnose. Reaction R02777. No gene is listed for this step.

[Further reactions]
trans-Anhydromevalonate 5-phosphate <=> Isopentenyl phosphate. trans-Anhydromevalonate 5-phosphate <=> Isopentenyl phosphate + CO2 (R12895, EC 4.1.1.126). Catalysed by flavin prenyltransferase: IM676_01025.
D-Fructose 6-phosphate <=> D-Mannose 6-phosphate. D-Mannose 6-phosphate <=> D-Fructose 6-phosphate (R00772, EC 5.3.1.8). Catalysed by mannose-6-phosphate isomerase: IM676_08450.
D-Mannose 6-phosphate <=> D-Mannose 1-phosphate (R01818, EC 5.4.2.8). Catalysed by mannose-1-phosphate guanylyltransferase / phosphomannomutase: IM676_09500.
D-Mannose 1-phosphate <=> GDP-mannose. GTP + D-Mannose 1-phosphate <=> Diphosphate + GDP-mannose (R00885, EC 2.7.7.13). Catalysed by mannose-1-phosphate guanylyltransferase: IM676_04150; mannose-1-phosphate guanylyltransferase / phosphomannomutase: IM676_09500.
Uroporphyrinogen III <=> Precorrin 2. 2 S-Adenosyl-L-methionine + Uroporphyrinogen III <=> 2 S-Adenosyl-L-homocysteine + Precorrin 2 (R03194, EC 2.1.1.107). Catalysed by uroporphyrin-III C-methyltransferase: cobA (IM676_18795); uroporphyrinogen III methyltransferase / synthase: cobA.
Anthraniloyl-CoA <=> 2-Methylquinolin-4-ol. Anthraniloyl-CoA + 2 Malonyl-CoA <=> 2-Methylquinolin-4-ol + 3 CO2 + 3 CoA (R12049, EC 2.3.1.-). Catalysed by acyl carrier protein: acpP (IM676_17440).
Indoleglycerol phosphate <=> Indole. Indoleglycerol phosphate <=> Indole + D-Glyceraldehyde 3-phosphate (R02340, EC 4.2.1.20). Catalysed by tryptophan synthase alpha chain: trpA; tryptophan synthase beta chain: trpB.
L-Methionine <=> S-Adenosyl-L-methionine. Orthophosphate + Diphosphate + S-Adenosyl-L-methionine <=> ATP + L-Methionine + H2O (R00177, EC 2.5.1.6). Catalysed by S-adenosylmethionine synthetase: IM676_03965.
Acetyl-CoA + Oxaloacetate <=> Citrate. Citrate + CoA <=> Acetyl-CoA + H2O + Oxaloacetate (R00351, EC 2.3.3.5). Catalysed by 2-methylcitrate synthase: IM676_16300.
Citrate <=> cis-Aconitate. Citrate <=> cis-Aconitate + H2O (R01325, EC 4.2.1.3). Catalysed by aconitate hydratase 2 / 2-methylisocitrate dehydratase: acnB (IM676_03830).
cis-Aconitate <=> Isocitrate. Isocitrate <=> cis-Aconitate + H2O (R01900, EC 4.2.1.3). Catalysed by aconitate hydratase 2 / 2-methylisocitrate dehydratase: acnB.
delta-Carotene <=> alpha-Carotene (R06962, EC 5.5.1.19). Catalysed by lycopene beta-cyclase: IM676_17425.
beta-Carotene <=> Echinenone. beta-Carotene + 2 Reduced acceptor + 2 Oxygen <=> Echinenone + 2 Acceptor + 3 H2O (R05345, EC 1.14.99.63). Catalysed by beta-carotene/zeaxanthin 4-ketolase: IM676_10055, IM676_10090.
Echinenone <=> Canthaxanthin. Echinenone + 2 Reduced acceptor + 2 Oxygen <=> Canthaxanthin + 2 Acceptor + 3 H2O (R07563, EC 1.14.99.63). Catalysed by beta-carotene/zeaxanthin 4-ketolase: IM676_10055, IM676_10090.
L-Arogenate <=> L-Tyrosine. L-Arogenate + NADP+ <=> L-Tyrosine + CO2 + NADPH + H+ (R00733, EC 1.3.1.78). Catalysed by arogenate dehydrogenase (NADP+): IM676_01710.
L-Arogenate <=> L-Phenylalanine. L-Arogenate <=> L-Phenylalanine + H2O + CO2 (R00691, EC 4.2.1.51). Catalysed by prephenate dehydratase: pheA.
2-Methyl-6-solanyl-1,4-benzoquinol <=> Plastoquinol-9. S-Adenosyl-L-methionine + 2-Methyl-6-solanyl-1,4-benzoquinol <=> S-Adenosyl-L-homocysteine + Plastoquinol-9 (R10709, EC 2.1.1.295). Catalysed by MPBQ/MSBQ methyltransferase: IM676_19040.
L-Histidine => Hercynine. L-Histidine + 3 S-Adenosyl-L-methionine + H+ <=> Hercynine + 3 S-Adenosyl-L-homocysteine (R01169, EC 2.1.1.44). Catalysed by L-histidine Nalpha-methyltransferase: egtD (IM676_16690).
trans,trans-Farnesyl diphosphate <=> di-trans,poly-cis-Undecaprenyl diphosphate. trans,trans-Farnesyl diphosphate + 8 Isopentenyl diphosphate <=> di-trans,poly-cis-Undecaprenyl diphosphate + 8 Diphosphate (R06447, EC 2.5.1.31). Catalysed by undecaprenyl diphosphate synthase: IM676_15515.
Acyl-carrier protein + Malonyl-CoA <=> Malonyl-[acyl-carrier protein]. Malonyl-CoA + Acyl-carrier protein <=> CoA + Malonyl-[acyl-carrier protein] (R01626, EC 2.3.1.39). Catalysed by [acyl-carrier-protein] S-malonyltransferase: fabD (IM676_11715).
Acetyl-CoA <=> Malonyl-CoA. ATP + Acetyl-CoA + HCO3- <=> ADP + Orthophosphate + Malonyl-CoA (R00742, EC 6.4.1.2). Catalysed by acetyl-CoA carboxylase, biotin carboxylase subunit: accC (IM676_13075); acetyl-CoA carboxylase carboxyl transferase subunit alpha: IM676_14765; acetyl-CoA carboxylase carboxyl transferase subunit beta: IM676_09570; acetyl-CoA carboxylase biotin carboxyl carrier protein: accB (IM676_15375).
Acetaldehyde <=> Acetate. Acetaldehyde + NAD+ + H2O <=> Acetate + NADH + H+ (R00710, EC 1.2.1.3). Catalysed by aldehyde dehydrogenase (NAD+): IM676_08775, IM676_10150.
Acetate <=> Acetyl-CoA. ATP + Acetate + CoA <=> AMP + Diphosphate + Acetyl-CoA (R00235, EC 6.2.1.1). Catalysed by acetyl-CoA synthetase: acs (IM676_02120).
Malonyl-CoA <=> Dodecanoyl-[acyl-carrier protein]. Malonyl-CoA + Acetyl-CoA <=> Dodecanoyl-[acyl-carrier protein] (R11671). Catalysed by 3-oxoacyl-[acyl-carrier protein] reductase: fabG (IM676_14615); enoyl-[acyl-carrier protein] reductase I: fabI (IM676_19155); [acyl-carrier-protein] S-malonyltransferase: fabD.
L-Aspartate <=> Oxaloacetate. L-Aspartate + 2-Oxoglutarate <=> Oxaloacetate + L-Glutamate (R00355, EC 2.6.1.1). Catalysed by aspartate aminotransferase: IM676_15745.
Pyruvate <=> Phosphoenolpyruvate. ATP + Pyruvate + H2O <=> AMP + Phosphoenolpyruvate + Orthophosphate (R00199, EC 2.7.9.2). Catalysed by pyruvate, water dikinase: IM676_00125, ppsA (IM676_04215), IM676_08965.
Pyruvate <=> Phosphoenolpyruvate. ATP + Pyruvate <=> ADP + Phosphoenolpyruvate (R00200, EC 2.7.1.40). Catalysed by pyruvate kinase: pyk (IM676_01300), IM676_17205.
Pyruvate <=> Acetyl-CoA. Pyruvate + CoA + NAD+ <=> Acetyl-CoA + CO2 + NADH + H+ (R00209, EC 1.2.1.104). Catalysed by pyruvate dehydrogenase E1 component subunit alpha: pdhA (IM676_11150); pyruvate dehydrogenase E1 component subunit beta: IM676_16010; dihydrolipoyl dehydrogenase: lpdA; pyruvate dehydrogenase E2 component (dihydrolipoyllysine-residue acetyltransferase): IM676_04945.
Pyruvate <=> Acetyl-CoA. 2 Reduced ferredoxin + Acetyl-CoA + CO2 + 2 H+ <=> 2 Oxidized ferredoxin + Pyruvate + CoA (R01196, EC 1.2.7.1). Catalysed by pyruvate-ferredoxin/flavodoxin oxidoreductase: nifJ (IM676_05240), nifJ (IM676_16610).
4-Coumarate <=> 4-Hydroxystyrene. 4-Coumarate <=> 4-Hydroxystyrene + CO2 (R02952, EC 4.1.1.102). Catalysed by flavin prenyltransferase: IM676_01025.
L-Tyrosine <=> 3-(4-Hydroxyphenyl)pyruvate. L-Tyrosine + 2-Oxoglutarate <=> 3-(4-Hydroxyphenyl)pyruvate + L-Glutamate (R00734, EC 2.6.1.1, 2.6.1.9). Catalysed by aspartate aminotransferase: IM676_15745; histidinol-phosphate aminotransferase: IM676_02830, IM676_02880, IM676_15095, hisC.
Geranylgeranyl diphosphate <=> Phytyl diphosphate. Geranylgeranyl diphosphate + 3 H+ + 3 NADPH <=> Phytyl diphosphate + 3 NADP+ (R02063, EC 1.3.1.83). Catalysed by geranylgeranyl diphosphate/geranylgeranyl-bacteriochlorophyllide a reductase: chlP (IM676_10450).
Geranylgeranyl diphosphate <=> all-trans-Nonaprenyl diphosphate. Geranylgeranyl diphosphate + 5 Isopentenyl diphosphate <=> all-trans-Nonaprenyl diphosphate + 5 Diphosphate (R09251, EC 2.5.1.85). Catalysed by all-trans-nonaprenyl-diphosphate synthase: sds (IM676_16125).
all-trans-Neurosporene <=> beta-Zeacarotene (R04801, EC 5.5.1.19). Catalysed by lycopene beta-cyclase: IM676_17425.
Dimethylallyl diphosphate <=> tRNA containing 6-isopentenyladenosine. Dimethylallyl diphosphate + tRNA adenine <=> Diphosphate + tRNA containing 6-isopentenyladenosine (R01122, EC 2.5.1.75). Catalysed by tRNA dimethylallyltransferase: miaA (IM676_14540).
Dimethylallyl diphosphate <=> 1-Hydroxy-2-methyl-2-butenyl 4-diphosphate. Dimethylallyl diphosphate + 2 Oxidized ferredoxin + H2O <=> 1-Hydroxy-2-methyl-2-butenyl 4-diphosphate + 2 Reduced ferredoxin + 2 H+ (R08210, EC 1.17.7.4). Catalysed by 4-hydroxy-3-methylbut-2-en-1-yl diphosphate reductase: IM676_18540.
L-Valine <=> 3-Methyl-2-oxobutanoic acid. L-Valine + Pyruvate <=> 3-Methyl-2-oxobutanoic acid + L-Alanine (R01215, EC 2.6.1.66). Catalysed by valine--pyruvate aminotransferase: IM676_04390.
2-Oxoglutarate <=> Succinyl-CoA. 2-Oxoglutarate + CoA + NAD+ <=> Succinyl-CoA + CO2 + NADH + H+ (R08549, EC 1.2.1.105). Catalysed by dihydrolipoyl dehydrogenase: lpdA.
L-Glutamate <=> L-Glutamyl 5-phosphate. ATP + L-Glutamate <=> ADP + L-Glutamyl 5-phosphate (R00239, EC 2.7.2.11). Catalysed by glutamate 5-kinase: proB (IM676_10190).
L-Glutamate <=> N-Acetyl-L-glutamate. Acetyl-CoA + L-Glutamate <=> CoA + N-Acetyl-L-glutamate (R00259, EC 2.3.1.1). Catalysed by glutamate N-acetyltransferase / amino-acid N-acetyltransferase: argJ (IM676_14100).
N-Acetyl-L-glutamate <=> N-Acetyl-L-glutamate 5-phosphate. ATP + N-Acetyl-L-glutamate <=> ADP + N-Acetyl-L-glutamate 5-phosphate (R02649, EC 2.7.2.8). Catalysed by acetylglutamate kinase: argB (IM676_19245).
Uroporphyrinogen I <=> Coproporphyrinogen I. Uroporphyrinogen I <=> Coproporphyrinogen I + 4 CO2 (R04972, EC 4.1.1.37). Catalysed by uroporphyrinogen decarboxylase: IM676_02050.
Protoporphyrin <=> Magnesium protoporphyrin. ATP + Protoporphyrin + Magnesium cation + H2O <=> ADP + Orthophosphate + Magnesium protoporphyrin + 2 H+ (R03877, EC 6.6.1.1). Catalysed by magnesium chelatase subunit H: bchH (IM676_10640), IM676_14680; magnesium chelatase subunit D: bchD (IM676_18320); magnesium chelatase subunit I: bchI (IM676_05845).
Magnesium protoporphyrin <=> Magnesium protoporphyrin monomethyl ester. S-Adenosyl-L-methionine + Magnesium protoporphyrin <=> S-Adenosyl-L-homocysteine + Magnesium protoporphyrin monomethyl ester (R04237, EC 2.1.1.11). Catalysed by magnesium-protoporphyrin O-methyltransferase: IM676_18615.
Magnesium protoporphyrin monomethyl ester <=> 13(1)-Hydroxy-magnesium-protoporphyrin IX 13-monomethyl ester. Magnesium protoporphyrin monomethyl ester + NADPH + H+ + Oxygen <=> 13(1)-Hydroxy-magnesium-protoporphyrin IX 13-monomethyl ester + NADP+ + H2O (R06265, EC 1.14.13.81). Catalysed by magnesium-protoporphyrin IX monomethyl ester (oxidative) cyclase: acsF (IM676_02755), acsF (IM676_09755), acsF (IM676_13220), acsF (IM676_15170).
13(1)-Hydroxy-magnesium-protoporphyrin IX 13-monomethyl ester <=> 13(1)-Oxo-magnesium-protoporphyrin IX 13-monomethyl ester. 13(1)-Hydroxy-magnesium-protoporphyrin IX 13-monomethyl ester + NADPH + H+ + Oxygen <=> 13(1)-Oxo-magnesium-protoporphyrin IX 13-monomethyl ester + NADP+ + 2 H2O (R06266, EC 1.14.13.81). Catalysed by magnesium-protoporphyrin IX monomethyl ester (oxidative) cyclase: acsF.
13(1)-Oxo-magnesium-protoporphyrin IX 13-monomethyl ester <=> Divinylprotochlorophyllide. 13(1)-Oxo-magnesium-protoporphyrin IX 13-monomethyl ester + NADPH + H+ + Oxygen <=> Divinylprotochlorophyllide + NADP+ + 2 H2O (R06267, EC 1.14.13.81). Catalysed by magnesium-protoporphyrin IX monomethyl ester (oxidative) cyclase: acsF.
Biliverdin <=> (3Z)-Phycocyanobilin. Biliverdin + 4 Reduced ferredoxin <=> (3Z)-Phycocyanobilin + 4 Oxidized ferredoxin (R05817, EC 1.3.7.5). Catalysed by phycocyanobilin:ferredoxin oxidoreductase: IM676_15230.
Heme <=> Heme O. Heme + H2O + trans,trans-Farnesyl diphosphate <=> Heme O + Diphosphate (R07411, EC 2.5.1.141). Catalysed by heme o synthase: IM676_13030.
Heme O <=> Heme A. Heme O + H2O + 2 Acceptor <=> Heme A + 2 Reduced acceptor (R07412, EC 1.17.99.9). Catalysed by heme a synthase: IM676_13025.
Heme <=> Biliverdin. Heme + 6 Reduced ferredoxin + 3 Oxygen + 6 H+ <=> Biliverdin + Fe2+ + CO + 6 Oxidized ferredoxin + 3 H2O (R11579, EC 1.14.15.20). Catalysed by heme oxygenase (biliverdin-producing, ferredoxin): IM676_09435.
Heme <=> Biliverdin-IX-delta. Heme + 3 Reduced acceptor + 3 Oxygen <=> Biliverdin-IX-delta + CO + Fe2+ + 3 Acceptor + 3 H2O (R11816, EC 1.14.99.58). Catalysed by heme oxygenase (biliverdin-IX-beta and delta-forming): IM676_11410.
3-Phospho-D-glycerate <=> 3-Phospho-D-glyceroyl phosphate. ATP + 3-Phospho-D-glycerate <=> ADP + 3-Phospho-D-glyceroyl phosphate (R01512, EC 2.7.2.3). Catalysed by phosphoglycerate kinase: IM676_13595.
3-Phospho-D-glycerate <=> 3-Phosphonooxypyruvate. 3-Phospho-D-glycerate + NAD+ <=> 3-Phosphonooxypyruvate + NADH + H+ (R01513, EC 1.1.1.95). Catalysed by D-3-phosphoglycerate dehydrogenase / 2-oxoglutarate reductase: IM676_13735.
L-Serine <=> Pyruvate. L-Serine <=> Pyruvate + Ammonia (R00220, EC 4.3.1.19). Catalysed by threonine dehydratase: ilvA (IM676_03650).
L-Homocysteine <=> L-Methionine. 5-Methyltetrahydrofolate + L-Homocysteine <=> Tetrahydrofolate + L-Methionine (R00946, EC 2.1.1.13). Catalysed by 5-methyltetrahydrofolate--homocysteine methyltransferase: metH (IM676_03355).
2-(2'-Methylthio)ethylmalic acid <=> 3-(2'-Methylthio)ethylmalic acid (R08620, EC 4.2.1.170). Catalysed by 3-isopropylmalate/(R)-2-methylmalate dehydratase large subunit: leuC.
2-Phospho-D-glycerate <=> Phosphoenolpyruvate. 2-Phospho-D-glycerate <=> Phosphoenolpyruvate + H2O (R00658, EC 4.2.1.11). Catalysed by enolase 1/2/3: eno (IM676_04880).
2-Phospho-D-glycerate <=> 3-Phospho-D-glycerate (R01518, EC 5.4.2.12). Catalysed by 2,3-bisphosphoglycerate-independent phosphoglycerate mutase: IM676_06330.
Ammonia <=> L-Glutamine. L-Glutamine + H2O <=> L-Glutamate + Ammonia (R00256, EC 3.5.1.2, 6.3.5.5). Catalysed by glutaminase: glsA (IM676_14010); carbamoyl-phosphate synthase large subunit: carB; carbamoyl-phosphate synthase small subunit: carA; phosphoribosylformylglycinamidine synthase subunit PurQ / glutaminase: purQ (IM676_06680).
